One subsystem of Path2Models BMID000000142415, a genome-scale metabolic model of Brachyspira pilosicoli B2904: 3 reactions and 2 genes.
The model assigns no subsystems; reactions are grouped by the KEGG pathway of their KEGG reaction, so a group may be only a fragment of its pathway. Arrows are two-way because the pipeline did not curate directions.

reaction | equation | compartment | EC | gene rule | PMID
L-tyrosine:2-oxoglutarate aminotransferase | 2-oxoglutarate + L-tyrosine zwitterion <-> 3-(4-hydroxyphenyl)pyruvate + L-glutamate | intracellular | 2.6.1.1, 2.6.1.5, 2.6.1.57, 2.6.1.9 | B2904_orf1569 | -
2-polyprenylphenol,NADPH:oxygen oxidoreductase (6-hydroxylating) | H2O + NADP(+) + 2-Polyprenyl-6-hydroxyphenol <-> H(+) + dioxygen + 2-Polyprenylphenol + NADPH | intracellular | - | B2904_orf1489 | -
R04987 | 3-(all-trans-octaprenyl)benzene-1,2-diol + H2O + NADP(+) <-> H(+) + 2-octaprenylphenol + dioxygen + NADPH | intracellular | 1.14.13.- | B2904_orf1489 | -

Subsystem: Ubiquinone and other terpenoid-quinone biosynthesis